One subsystem of 1196172.3 (emmamglass/PATHGENN), a genome-scale metabolic model of Listeria monocytogenes serotype 4b str. 02-1289: 19 reactions and 29 genes.
The model file names no subsystems; reactions are grouped by the subsystem or pathway that their identifiers have in BiGG, VMH, KEGG or MetaCyc, so a group may be only a fragment of its pathway.
The model names genes by KEGG entries, such as ror:RORB6_24320. These are probably homologs, not this organism's own genes.

1. L-Arogenate hydro-lyase (decarboxylating), EC 4.2.1.51, 4.2.1.91
   Pretyrosine + H+ -> CO2 + L-Phenylalanine + H2O  (cytosol)
   Genes: ror:RORB6_24320 or lmf:LMOf2365_1555 or spt:SPA1000 or mmes:MMSR116_04655 or haa:A5892_18630

2. Shikimate 5-Dehydrogenase, EC 1.1.1.25, 1.1.1.282
   Shikimate + NADP <-> NADPH + H+ + 3-Dehydroshikimate  (cytosol)
   Genes: lmf:LMOf2365_2269 or lmo:lmo0490 or puv:PUV_21100 or lmf:LMOf2365_1509

3. 3-DEHYDROQUINATE-DEHYDRATASE-RXN, EC 4.2.1.10
   5-Dehydroquinate <-> 3-Dehydroshikimate + H2O  (cytosol)
   Genes: lmf:LMOf2365_0521 or puv:PUV_21100

4. Dahpsyn-Rxn.N, EC 2.5.1.54, 4.1.2.15
   H2O + Phosphoenolpyruvate + D-Erythrose4-phosphate -> Phosphate + DAHP  (cytosol)
   Genes: lmo:lmo1600

5. 3-Dehydroquinate-Synthase-Rxn.D, EC 4.2.3.4
   DAHP -> Phosphate + 5-Dehydroquinate  (cytosol)
   Genes: lmf:LMOf2365_1956

6. L-arogenate:2-oxoglutarate aminotransferase, EC 2.6.1.57, 2.6.1.78
   Oxaloacetate + Pretyrosine <-> L-Aspartate + Prephenate  (cytosol)
   Genes: mdv:C5Q96_00430

7. Prephenate Dehydratase, EC 4.2.1.51, 4.2.1.91
   Prephenate + H+ -> Phenylpyruvate + H2O + CO2  (cytosol)
   Genes: ror:RORB6_24320 or lmf:LMOf2365_1555 or spt:SPA1000 or mmes:MMSR116_04655 or haa:A5892_18630

8. Prephenate Dehydrogenase, EC 1.3.1.12
   NAD + Prephenate -> NADH + CO2 + p-hydroxyphenylpyruvate  (cytosol)
   Genes: lmf:LMOf2365_1953

9. ATP:shikimate 3-phosphotransferase, EC 2.7.1.71
   ATP + Shikimate <-> ADP + H+ + 3-phosphoshikimate  (cytosol)
   Genes: lmf:LMOf2365_1774

10. 3-Phosphoshikimate 1-Carboxyvinyltransferase, EC 2.5.1.19
   Phosphoenolpyruvate + 3-phosphoshikimate -> 5-O--1-Carboxyvinyl-3-phosphoshikimate + Phosphate  (cytosol)
   Genes: lmf:LMOf2365_1952 or emg:BBD33_02220

11. Chorismate Synthase, EC 4.2.3.5
   5-O--1-Carboxyvinyl-3-phosphoshikimate -> Chorismate + Phosphate  (cytosol)
   Genes: lmf:LMOf2365_1957

12. ANS, EC 4.1.3.27
   L-Glutamine + Chorismate -> Pyruvate + L-Glutamate + H+ + Anthranilate  (cytosol)
   Genes: lmf:LMOf2365_2736 or lmf:LMOf2365_1654 or sen:SACE_5354 or lmf:LMOf2365_1655

13. ANPRT, EC 2.4.2.18
   Anthranilate + PRPP -> N-5-phosphoribosyl-anthranilate + PPi + H+  (cytosol)
   Genes: lmf:LMOf2365_1653 or daa:AKL17_1428

14. Pra Isomerase, EC 5.3.1.24
   N-5-phosphoribosyl-anthranilate <-> 1-(2-carboxyphenylamino)-1-deoxyribulose 5-phosphate  (cytosol)
   Genes: lmf:LMOf2365_1651

15. 1-(2-Carboxyphenylamino)-1-deoxy-D-ribulose-5-phosphate, EC 4.1.1.48
   H+ + 1-(2-carboxyphenylamino)-1-deoxyribulose 5-phosphate -> H2O + CO2 + Indoleglycerol phosphate  (cytosol)
   Genes: lmf:LMOf2365_1652

16. (1S,2R)-1-C-(Indol-3-Yl)Glycerol 3-Phosphate D-Glyceraldehyde-3-Phosphate-Lyase, EC 4.1.2.8, 4.2.1.20
   Indoleglycerol phosphate <-> indol + Glyceraldehyde3-phosphate  (cytosol)
   Genes: lmf:LMOf2365_1649 or lmf:LMOf2365_1650

17. L-Serine hydro-lyase (adding indoleglycerol-phosphate), EC 4.2.1.122, 4.2.1.20
   L-Serine + indol -> L-Tryptophan + H2O  (cytosol)
   Genes: lmf:LMOf2365_1649 or lmf:LMOf2365_1650

18. Chorismate Pyruvate-Lyase (Amino-Accepting; Anthranilate-Forming), EC 4.1.3.27
   NH3 + Chorismate -> H2O + Pyruvate + H+ + Anthranilate  (cytosol)
   Genes: lmf:LMOf2365_2736 or lmf:LMOf2365_1654 or sen:SACE_5354 or lmf:LMOf2365_1655

19. Chorismate Mutase, EC 5.4.99.5
   Chorismate -> Prephenate  (cytosol)
   Genes: lmf:LMOf2365_1955 or lmo:lmo1600

Genes: lmf:LMOf2365_1952, emg:BBD33_02220, ror:RORB6_24320, lmf:LMOf2365_1555, spt:SPA1000, mmes:MMSR116_04655, haa:A5892_18630, lmf:LMOf2365_1653, daa:AKL17_1428, lmf:LMOf2365_1649, lmf:LMOf2365_1650, lmf:LMOf2365_0521, puv:PUV_21100, lmf:LMOf2365_1957, lmf:LMOf2365_2736, lmf:LMOf2365_1654, sen:SACE_5354, lmf:LMOf2365_1655, lmf:LMOf2365_1955, lmo:lmo1600, lmf:LMOf2365_1651, lmf:LMOf2365_1956, lmf:LMOf2365_2269, lmo:lmo0490, lmf:LMOf2365_1509, lmf:LMOf2365_1953, mdv:C5Q96_00430, lmf:LMOf2365_1652, lmf:LMOf2365_1774

Subsystem: Phenylalanine, tyrosine and tryptophan biosynthesis